Results_151006_Anaerobic_0.25_iMM904_NADcorrected_1127_FTHFLm_Rintala_Anaerobic (tlawrence3/Tasmanian-Devil): Ubiquinone Biosynthesis
Organism: Saccharomyces cerevisiae S288C
5 reactions.
The model file names no subsystems; reactions are grouped by the subsystem or pathway that their identifiers have in BiGG, VMH, KEGG or MetaCyc, so a group may be only a fragment of its pathway.

reaction | equation | compartment | EC | gene rule | PMID
3  4 hydroxyphenyl  lactate formation | 3 4 Hydroxyphenyl pyruvate + H + Nicotinamide adenine dinucleotide reduced => 3 4 Hydroxyphenyl lactate + NAD+ | mitochondrion | 1.1.1.222, 1.1.1.237 | - | -
4 hydroxycinnamate formation | 3 4 Hydroxyphenyl lactate => trans 4 Hydroxycinnamate + H2O | mitochondrion | 4.2.1.- | - | -
P coumaroyl CoA formation | trans 4 Hydroxycinnamate + ATP + Coenzyme_A => AMP + p coumaroyl CoA + Diphosphate | mitochondrion | 6.2.1.12 | - | -
4 hydroxybenzoyl CoA formation | Coenzyme_A + p coumaroyl CoA + H2O + NAD+ => 4 hydroxybenoyl CoA + Acetyl_CoA + H + Nicotinamide adenine dinucleotide reduced | mitochondrion | - | - | -
4 hydroxybenzoate formation | 4 hydroxybenoyl CoA + H2O => 4_Hydroxybenzoate + Coenzyme_A + H | mitochondrion | 3.1.2.23 | - | -